Organism: Saccharomyces cerevisiae
Category: Metabolic

## Summary
The biosynthesis of cardiolipin (CL) begins in the endoplasmic reticulum. Glycerone phosphate interacts with an NADPH resulting in the release of NADP and glycerol 3-phosphate. Glycerol 3-phosphate reacts with glycerol-3-phosphate O-acyltransferase resulting in the release of 1-acyl-sn-glycerol 3-phosphate (lysophosphatidic acid or LysoPA). The resulting compound reacts with an acyl-CoA via lysophosphatidate acyltransferase, resulting in the release of a phosphatidic acid (PA or 1,2-diacyl-sn-glycerol 3-phosphate). Phosphatidic acid is transported to the mitochondrial outer membrane. Once in, it gets transported into the mitochondrial inner membrane. The phosphatidic acid reacts with cytidine triphosphate through a phosphatidate cytidyltransferase resulting in the release of a CDP-diacylglycerol (CDP-DG). The resulting compound reacts with a glycerol 3-phosphate through a CDP-diacylglycerol-glycerol-3-phosphate 3-phosphatidyltransferase resulting in the release of cytidine monophosphate and phosphatidylglycerophosphate (PGP). PGP reacts with phosphatidylglycerophosphatase GEP4 resulting in the release of phosphatidylglycerol (PG). PG reacts with a CDP-DG through a cardiolipin synthase resulting in the release of CL and cytidine monophosphate. Cardiolipin remodelling begins with the removal of an acyl chain to form 1-monolysocardiolipin (1-MLCL) via the lipase Cld1p. This is followed by the enzyme Taz1p transferring an acyl chain from a phospholipid (e.g. phosphatidylcholine) to reform cardiolipin.

## Reactions
1. Hydrogen Ion + Glycerone phosphate + NADPH => NADP + Glycerol 3-phosphate
2. (2E)-Hexadecenoyl-CoA + Glycerol 3-phosphate => Coenzyme A + 1-palmitoylglycerol 3-phosphate; catalysed by Glycerol-3-phosphate O-acyltransferase (GPT2, SCT1)
3. Palmityl-CoA + 1-palmitoylglycerol 3-phosphate => Coenzyme A + PA(15:1(11Z)/15:1(11Z)); catalysed by oleoyl-CoA: lysophosphatidate acyltransferase (LOA1, ALE1, TGL4, SLC1, TGL5)
4. Transport: PA(15:1(11Z)/15:1(11Z)) [Mitochondrial Outer Membrane] => PA(15:1(11Z)/15:1(11Z)) [Inner Membrane]; transporter: Ups1/Mdm35p heterodimer (UPS1, MDM35)
5. Transport: PA(15:1(11Z)/15:1(11Z)) [Endoplasmic Reticulum] => PA(15:1(11Z)/15:1(11Z)) [Mitochondrial Outer Membrane]; transporter: ERMES COMPLEX (MMM1, MDM12, MDM10, MDM34)
6. Cytidine triphosphate + PA(15:1(11Z)/15:1(11Z)) + Hydrogen Ion => CDP-DG(15:1(11Z)/15:1(11Z)) + Pyrophosphate; catalysed by Phosphatidate cytidylyltransferase (CDS1, TAM41); EC 2.7.7.41
7. CDP-DG(15:1(11Z)/15:1(11Z)) + Glycerol 3-phosphate => Cytidine monophosphate + Hydrogen Ion + PGP(15:1(11Z)/15:1(11Z)); catalysed by CDP-diacylglycerol--glycerol-3-phosphate 3-phosphatidyltransferase (PGS1); EC 2.7.8.5
8. Water + PGP(15:1(11Z)/15:1(11Z)) => PG(15:1(11Z)/15:1(11Z)) + Phosphate; catalysed by Phosphatidylglycerophosphatase GEP4, mitochondrial (GEP4); EC 3.1.3.27
9. PG(15:1(11Z)/15:1(11Z)) + CDP-DG(20:1(11Z)/22:1(9Z)) => Cytidine monophosphate + CL(15:1(11Z)/15:1(11Z)/20:1(11Z)/22:1(9Z)) + Hydrogen Ion; catalysed by Cardiolipin synthase (CMP-forming) (CRD1); EC 2.7.8.41
10. CL(15:1(11Z)/15:1(11Z)/20:1(11Z)/22:1(9Z)) => CL(15:1(11Z)/15:1(11Z)/20:1(11Z)/22:1(9Z)) (the change is not specified)
11. CL(15:1(11Z)/15:1(11Z)/20:1(11Z)/22:1(9Z)) => 1-MLCL(0:0/16:0/16:0/16:0); catalysed by lipase Cldp1 (CENPK1137D_3078)
12. 1-MLCL(0:0/16:0/16:0/16:0) => 2-MLCL(16:0/16:0/16:0/0:0)
13. 2-MLCL(16:0/16:0/16:0/0:0) => 2-MLCL(16:0/16:0/16:0/0:0) (the change is not specified)
14. 2-MLCL(16:0/16:0/16:0/0:0) => CL(15:1(11Z)/15:1(11Z)/20:1(11Z)/22:1(9Z)); catalysed by transacylase Taz1p (CENPK1137D_1833)

## Proteins
Glycerol-3-phosphate O-acyltransferase 2 (GPT2, P36148); Glycerol-3-phosphate O-acyltransferase 1 (SCT1, P32784); acyl-CoA:lyso-phospholipid acyltransferase (ALE1, Q08548); Probable 1-acyl-sn-glycerol-3-phosphate acyltransferase (SLC1, P33333); Lipase 4 (TGL4, P36165); Lysophosphatidic acid:oleoyl-CoA acyltransferase 1 (LOA1, Q06508); Lipase 5 (TGL5, Q12043); CDP-diacylglycerol--glycerol-3-phosphate 3-phosphatidyltransferase (PGS1, P25578); Phosphatidate cytidylyltransferase, mitochondrial (TAM41, P53230); Phosphatidylglycerophosphatase GEP4, mitochondrial (GEP4, P38812); Protein UPS1, mitochondrial (UPS1, Q05776); Mitochondrial distribution and morphology protein 34 (MDM34, P53083); Phosphatidate cytidylyltransferase (CDS1, P38221); Mitochondrial distribution and morphology protein 35 (MDM35, O60200); Maintenance of mitochondrial morphology protein 1 (MMM1, P41800); Mitochondrial distribution and morphology protein 10 (MDM10, P18409); Mitochondrial distribution and morphology protein 12 (MDM12, Q92328); Cardiolipin synthase (CMP-forming) (CRD1, Q07560); lipase Cldp1 (CENPK1137D_3078, N1P9W4); transacylase Taz1p (CENPK1137D_1833, N1NWI7)

## Metabolites
(2E)-Hexadecenoyl-CoA; 1-MLCL(0:0/16:0/16:0/16:0); 1-palmitoylglycerol 3-phosphate; 2-MLCL(16:0/16:0/16:0/0:0); CDP-DG(15:1(11Z)/15:1(11Z)); CDP-DG(20:1(11Z)/22:1(9Z)); CL(15:1(11Z)/15:1(11Z)/20:1(11Z)/22:1(9Z)); Coenzyme A; Cytidine monophosphate; Cytidine triphosphate; Glycerol 3-phosphate; Glycerone phosphate; Hydrogen Ion; NADP; NADPH; PA(15:1(11Z)/15:1(11Z)); PG(15:1(11Z)/15:1(11Z)); PGP(15:1(11Z)/15:1(11Z)); Palmityl-CoA; Phosphate; Pyrophosphate; Water

Pathway: Cardiolipin Biosynthesis CL(15:1(11Z)/15:1(11Z)/20:1(11Z)/22:1(9Z)) (SMP0011050, PW011908)